# Galactose metabolism - Bordetella pertussis 18323
KEGG pathway bper00052
Organism: Bordetella pertussis 18323 (Prokaryotes > Bacteria > Betaproteobacteria > Bordetella)
Genes are placed on KEGG's reference pathway by orthology. The organism may not use every step.
Class: Metabolism > Carbohydrate metabolism

Reactions:
* D-Glucose 1-phosphate <=> UDP-glucose. UTP + D-Glucose 1-phosphate <=> Diphosphate + UDP-glucose (R00289, EC 2.7.7.9). Catalysed by UTP--glucose-1-phosphate uridylyltransferase: BN118_3683.
* D-Glucose 1-phosphate <=> alpha-D-Glucose 6-phosphate (R00959, EC 5.4.2.2). Catalysed by phosphomannomutase / phosphoglucomutase: pgm (BN118_0978), pgm (BN118_2806).
